iGC535_Benzene (cristalzucsd/Nitrosomonaseuropaea): Transport, Outer Membrane Porin
Organism: an organism or community that the file does not name
51 reactions and 3 genes.
The model file names no subsystems; reactions are grouped by the subsystem or pathway that their identifiers have in BiGG, VMH, KEGG or MetaCyc, so a group may be only a fragment of its pathway.

- O2 [extracellular space] ⇌ O2 [periplasm]. Oxygen transport via diffusion (extracellular to periplasm), no gene assigned.
- H2O [extracellular space] ⇌ H2O [periplasm]. H2O transport via diffusion (extracellular to periplasm), encoded by ALW85_RS13290 or ALW85_RS05345.
- Urea [extracellular space] ⇌ Urea [periplasm]. Urea transport via diffusion (extracellular to periplasm), encoded by ALW85_RS05510.
- Ammonium [extracellular space] ⇌ Ammonium [periplasm]. Ammonia transport via diffusion (extracellular to periplasm), encoded by ALW85_RS13290 or ALW85_RS05345.
- Nitrite [extracellular space] ⇌ nitrite [periplasm]. Nitrite transport via diffusion (extracellular to periplasm), encoded by ALW85_RS13290 or ALW85_RS05345.
- Nitric oxide [extracellular space] ⇌ Nitric oxide [periplasm]. Nitric oxide transport via diffusion (extracellular to periplasm), no gene assigned.
- Nitrous oxide [extracellular space] ⇌ Nitrous oxide [periplasm]. Nitrious oxide transport via diffusion (extracellular to periplasm), no gene assigned.
- Methanol [extracellular space] ⇌ Methanol [periplasm]. Methanol transport via diffusion (extracellular to periplasm), encoded by ALW85_RS13290 or ALW85_RS05345.
- Glycerol [extracellular space] ⇌ Glycerol [periplasm]. Glycerol transport via diffusion (extracellular to periplasm), encoded by ALW85_RS13290 or ALW85_RS05345.
- H+ [extracellular space] ⇌ H+ [periplasm]. Proton transport via diffusion (extracellular to periplasm), encoded by ALW85_RS13290 or ALW85_RS05345.
- Hydrogen [extracellular space] ⇌ Hydrogen [periplasm]. Hydrogen transport via diffusion (extracellular to periplasm), encoded by ALW85_RS13290 or ALW85_RS05345.
- Acetate [extracellular space] ⇌ Acetate [periplasm]. Acetate transport via diffusion (extracellular to periplasm), encoded by ALW85_RS13290 or ALW85_RS05345.
- D-Galacturonate [extracellular space] ⇌ D-Galacturonate [periplasm]. D-galacturonate transport via diffusion (extracellular to periplasm), encoded by ALW85_RS13290 or ALW85_RS05345.
- L-Isoleucine [extracellular space] ⇌ L-Isoleucine [periplasm]. L-isoleucine transport via diffusion (extracellular to periplasm), encoded by ALW85_RS13290 or ALW85_RS05345.
- Potassium [extracellular space] ⇌ Potassium [periplasm]. Potassium transport via diffusion (extracellular to periplasm), encoded by ALW85_RS13290 or ALW85_RS05345.
- D-Glucuronate [extracellular space] ⇌ D-Glucuronate [periplasm]. D-glucuronat transport via diffusion (extracellular to periplasm), encoded by ALW85_RS13290 or ALW85_RS05345.
- Phosphate [extracellular space] ⇌ Phosphate [periplasm]. Phosphate transport via diffusion (extracellular to periplasm), encoded by ALW85_RS13290 or ALW85_RS05345.
- Pyruvate [extracellular space] ⇌ Pyruvate [periplasm]. Pyruvate transport via diffusion (extracellular to periplasm), encoded by ALW85_RS13290 or ALW85_RS05345.
- Sulfate [extracellular space] ⇌ Sulfate [periplasm]. Sulfate transport via diffusion (extracellular to periplasm), encoded by ALW85_RS13290 or ALW85_RS05345.
- Taurine [extracellular space] ⇌ Taurine [periplasm]. Taurine transport via diffusion (extracellular to periplasm), encoded by ALW85_RS13290 or ALW85_RS05345.
- Sodium [extracellular space] ⇌ Sodium [periplasm]. Sodium transport via diffusion (extracellular to periplasm), encoded by ALW85_RS13290 or ALW85_RS05345.
- Butyrate (n-C4:0) [extracellular space] ⇌ Butyrate (n-C4:0) [periplasm]. Butyrate transport via diffusion (extracellular to periplasm), encoded by ALW85_RS13290 or ALW85_RS05345.
- CO2 [extracellular space] ⇌ CO2 [periplasm]. CO2 transport via diffusion (extracellular to periplasm), encoded by ALW85_RS13290 or ALW85_RS05345.
- L-Leucine [extracellular space] ⇌ L-Leucine [periplasm]. L-leucine transport via diffusion (extracellular to periplasm), encoded by ALW85_RS13290 or ALW85_RS05345.
- L-Lysine [extracellular space] ⇌ L-Lysine [periplasm]. L-lysine transport via diffusion (extracellular to periplasm), encoded by ALW85_RS13290 or ALW85_RS05345.
- D-Fructose [extracellular space] ⇌ D-Fructose [periplasm]. D-fructose transport via diffusion (extracellular to periplasm), no gene assigned.
- Fe2+ [extracellular space] ⇌ Fe2+ [periplasm]. Iron (II) transport via diffusion (extracellular to periplasm), encoded by ALW85_RS13290 or ALW85_RS05345.
- Thiosulfate [extracellular space] ⇌ Thiosulfate [periplasm]. Thiosulfate transport via diffusion (extracellular to periplasm), encoded by ALW85_RS13290 or ALW85_RS05345.
- L-Valine [extracellular space] ⇌ L-Valine [periplasm]. L-valine transport via diffusion (extracellular to periplasm), encoded by ALW85_RS13290 or ALW85_RS05345.
- Ethanesulfonate [extracellular space] ⇌ Ethanesulfonate [periplasm]. Ethanesulfonate transport via diffusion (extracellular to periplasm), encoded by ALW85_RS13290 or ALW85_RS05345.
- Butanesulfonate [extracellular space] ⇌ Butanesulfonate [periplasm]. Butanesulfonate transport via diffusion (extracellular to periplasm), encoded by ALW85_RS13290 or ALW85_RS05345.
- Sulfoacetate [extracellular space] ⇌ Sulfoacetate [periplasm]. Sulfoaceate transport via diffusion (extracellular to periplasm), encoded by ALW85_RS13290 or ALW85_RS05345.
- Sulfite [extracellular space] ⇌ Sulfite [periplasm]. Sulfite transport via diffusion (extracellular to periplasm), encoded by ALW85_RS13290 or ALW85_RS05345.
- Isethionic acid [extracellular space] ⇌ Isethionic acid [periplasm]. Isethionate transport via diffusion (extracellular to periplasm), encoded by ALW85_RS13290 or ALW85_RS05345.
- Methanesulfonate [extracellular space] ⇌ Methanesulfonate [periplasm]. Methanesulfonate transport via diffusion (extracellular to periplasm), encoded by ALW85_RS13290 or ALW85_RS05345.
- Molybdate [extracellular space] ⇌ Molybdate [periplasm]. Molybdate transport via diffusion (extracellular to periplasm), encoded by ALW85_RS13290 or ALW85_RS05345.
- D-Alanine [extracellular space] ⇌ D-Alanine [periplasm]. D-Alanine transport via diffusion (extracellular to periplasm), no gene assigned.
- Fe3+ [extracellular space] ⇌ Fe3+ [periplasm]. Iron (III) transport via diffusion (extracellular to periplasm), encoded by ALW85_RS13290 or ALW85_RS05345.
- Magnesium [extracellular space] ⇌ Magnesium [periplasm]. Magnesium (Mg+2) transport via diffusion (extracellular to periplasm), encoded by ALW85_RS13290 or ALW85_RS05345.
- Zinc [extracellular space] ⇌ Zinc [periplasm]. Zinc (Zn+2) transport via diffusion (extracellular to periplasm), encoded by ALW85_RS13290 or ALW85_RS05345.
- Cadmium [extracellular space] ⇌ Cadmium [periplasm]. Cadmium (Cd+2) transport via diffusion (extracellular to periplasm), encoded by ALW85_RS13290 or ALW85_RS05345.
- Co2+ [extracellular space] ⇌ Co2+ [periplasm]. Cobalt (Co+2) transport via diffusion (extracellular to periplasm), encoded by ALW85_RS13290 or ALW85_RS05345.
- Ethanol [extracellular space] ⇌ Ethanol [periplasm]. Ethanol transport via diffusion (extracellular to periplasm), encoded by ALW85_RS13290 or ALW85_RS05345.
- Copper [extracellular space] ⇌ Copper [periplasm]. Copper (Cu+2) transport via diffusion (extracellular to periplasm), encoded by ALW85_RS13290 or ALW85_RS05345.
- Chloride [extracellular space] ⇌ Chloride [periplasm]. Chloride (Cl-1) transport via diffusion (extracellular to periplasm), encoded by ALW85_RS13290 or ALW85_RS05345.
- Manganese [extracellular space] ⇌ Manganese [periplasm]. Manganese (Mn+2) transport via diffusion (extracellular to periplasm), encoded by ALW85_RS13290 or ALW85_RS05345.
- Nitrate [extracellular space] ⇌ Nitrate [periplasm]. Nitrate transport via diffusion (extracellular to periplasm), encoded by ALW85_RS13290 or ALW85_RS05345.
- Formate [extracellular space] ⇌ Formate [periplasm]. Formate transport via diffusion (extracellular to periplasm), encoded by ALW85_RS13290 or ALW85_RS05345.
- Calcium [extracellular space] ⇌ Calcium [periplasm]. Calcium (Ca+2) transport via diffusion (extracellular to periplasm) (EC 3.6.3.8), encoded by ALW85_RS13290 or ALW85_RS05345.
- Cu+ [extracellular space] ⇌ Cu+ [periplasm]. Copper (Cu+1) transport via diffusion (extracellular to periplasm), encoded by ALW85_RS13290 or ALW85_RS05345.
- Propionate (n-C3:0) [extracellular space] ⇌ Propionate (n-C3:0) [periplasm]. Propionate transport via diffusion, encoded by ALW85_RS13290 or ALW85_RS05345.